AGORA2 Lactococcus garvieae DCC43: genome-scale metabolic model of Lactococcus garvieae DCC43 (version 2.01)
AGORA2 reconstructs the metabolism of human-associated microbes: drafts from KBase/ModelSEED refined with the DEMETER pipeline (Heinken et al. 2023, PMID 36658342).

The model has 1276 reactions, 1292 metabolites and 883 genes. Metabolites by compartment: cytoplasm 1156, extracellular 136.
Reactions are grouped by the subsystem they have in other AGORA2 strains.

Subsystems (reactions, genes):
- Glycerophospholipid metabolism: 165, 47
- Exchange/demand reaction: 148, 126
- Transport, extracellular: 134, 124
- Fatty acid synthesis: 91, 5
- Nucleotide interconversion: 62, 51
- Cell wall biosynthesis: 51, 37
- Glycolysis/gluconeogenesis: 33, 61
- Folate metabolism: 26, 24
- Xenobiotics metabolism: 24, 24
- Pyrimidine synthesis: 22, 20
- Pentose phosphate pathway: 21, 33
- Ubiquinone and other terpenoid-quinone biosynthesis: 20, 11
- Starch and sucrose metabolism: 20, 24
- Peptide metabolism: 18, 3
- Arginine and proline metabolism: 17, 18
- Pyruvate metabolism: 17, 29
- Aminosugar metabolism: 16, 25
- Methionine and cysteine metabolism: 16, 20
- Purine catabolism: 15, 17
- Flavonoid, isoflavonoid, and polyphenol metabolism: 15, 12
- Pentose and glucuronate interconversions: 14, 20
- Respiration: 14, 19
- Fructose and mannose metabolism: 12, 22
- Vitamin B2 metabolism: 12, 14
- Phenylalanine metabolism: 12, 13
- NAD metabolism: 12, 17
- Purine synthesis: 11, 14
- CoA synthesis: 9, 11
- Pyrimidine catabolism: 9, 16
- Fatty acid oxidation: 9, 7
- Valine, leucine, and isoleucine metabolism: 9, 6
- Galactose metabolism: 9, 14
- Miscellaneous: 9, 10
- Glutathione metabolism: 8, 10
- Terpenoid backbone biosynthesis: 8, 11
- Alanine and aspartate metabolism: 7, 10
- Squalene and cholesterol synthesis: 7, 11
- Glyoxylate and dicarboxylate metabolism: 6, 8
- Propanoate metabolism: 6, 12
- Vitamin B12 metabolism: 6, 0
- Sulfur metabolism: 6, 12
- Sphingolipid metabolism: 6, 8
- Glycine, serine, alanine, and threonine metabolism: 6, 9
- Vitamin B6 metabolism: 6, 5
- Lysine metabolism: 5, 6
- N-glycan degradation: 5, 8
- Nucleotide sugar metabolism: 5, 11
- Cholesterol metabolism: 5, 6
- O-glycan degradation: 5, 7
- Inositol phosphate metabolism: 5, 5
- Thiamine metabolism: 5, 10
- Benzoate degradation: 4, 6
- Tyrosine metabolism: 4, 10
- Nucleotide salvage pathway: 4, 6
- Drug metabolism: 4, 3
- Glutamate metabolism: 4, 4
- Vitamin A metabolism: 4, 6
- Tryptophan metabolism: 3, 3
- Plant polysaccharide degradation: 3, 7
- Bile acid metabolism: 3, 5
- Tetrahydrobiopterin metabolism: 3, 3
- Others: 3, 5
- Citric acid cycle: 3, 4
- Selenoamino acid metabolism: 3, 3
- Zeatin biosynthesis: 2, 2
- Cyanoamino acid metabolism: 2, 3
- Butanoate metabolism: 2, 7
- Atrazine degradation: 2, 2
- C5-branched dibasic acid metabolism: 2, 3
- Beta-alanine metabolism: 2, 7
- Heme synthesis: 2, 2
- Vitamin C metabolism: 2, 1
- Methane metabolism: 2, 1
- Histidine metabolism: 2, 2
- Urea cycle: 2, 1
- Ascorbate and aldarate metabolism: 2, 3
- Bile acid synthesis: 2, 4
- Lipopolysaccharide biosynthesis: 2, 3
- Histone phosphorylation: 2, 6
- Unassigned: 2, 8
- ROS detoxification: 2, 2
- Aminobenzoate degradation: 1, 1
- Steroid metabolism: 1, 1
- Biotin metabolism: 1, 4
- Caffeine metabolism: 1, 1
- Toluene degradation: 1, 1
- Nicotine degradation: 1, 1
- tRNA Charging: 1, 1
- Xylene degradation: 1, 1
- Glycosphingolipid metabolism: 1, 1
- Arachidonic acid metabolism: 1, 1
- Biosynthesis of siderophore group nonribosomal peptides: 1, 1
- Primary amine metabolism: 1, 2
- Chloroalkane and chloroalkene degradation: 1, 1
- Oxidative phosphorylation: 1, 2
- Lipoate metabolism: 1, 1
- Isoquinoline alkaloid biosynthesis: 1, 1
- CoA catabolism: 1, 1
- Reactions with no subsystem: 1, 0